One subsystem of Path2Models BMID000000140932, a genome-scale metabolic model of Niastella koreensis (strain DSM 17620 / KACC 11465 / GR20-10): 18 reactions and 26 genes.
The model assigns no subsystems; reactions are grouped by the KEGG pathway of their KEGG reaction, so a group may be only a fragment of its pathway. Arrows are two-way because the pipeline did not curate directions.

1. Acetyl-CoA:acetyl-CoA C-acetyltransferase, EC 2.3.1.16, 2.3.1.9
   CoA + acetoacetyl-CoA(4-) <=> 2 acetyl-CoA(4-)  (intracellular)
   Genes: Niako_1583
   KEGG R00238

2. 3-Oxopropanoate:NAD+ oxidoreductase (decarboxylating, CoA-acetylating), EC 1.2.1.-, 1.2.1.18, 1.2.1.27
   CoA + 3-oxopropanoate + NAD(+) <=> NADH(2-) + CO(2) + acetyl-CoA(4-)  (intracellular)
   Genes: Niako_0455 or MetaCyc_GHC3_459_MONOMER
   KEGG R00705

3. 3-Oxopropanoate:NADP+ oxidoreductase (decarboxylating, CoA-acetylating), EC 1.2.1.-, 1.2.1.18
   CO(2) + acetyl-CoA(4-) + NADPH <=> CoA + 3-oxopropanoate + NADP(+)  (intracellular)
   Genes: Niako_0455
   KEGG R00706

4. beta-alanine:2-oxoglutarate aminotransferase, EC 2.6.1.19, 2.6.1.55
   3-oxopropanoate + L-glutamate <=> beta-alanine zwitterion + 2-oxoglutarate  (intracellular)
   Genes: Niako_0456
   KEGG R00908

5. L-Alanine:3-oxopropanoate aminotransferase, EC 2.6.1.18
   3-oxopropanoate + L-alanine zwitterion <=> beta-alanine zwitterion + pyruvate  (intracellular)
   Genes: Niako_0456
   KEGG R00907

6. 3-oxopropanoate:NADP+ oxidoreductase (CoA-malonylating), EC 1.2.1.-, 1.2.1.18, 1.2.1.75
   H(+) + malonyl-CoA(5-) + NADPH <=> CoA + 3-oxopropanoate + NADP(+)  (intracellular)
   Genes: Niako_0455
   KEGG R00740

7. Acetyl-CoA:carbon-dioxide ligase (ADP-forming), EC 6.4.1.2
   H(+) + malonyl-CoA(5-) + ADP + phosphate <=> acetyl-CoA(4-) + ATP + bicarbonate  (intracellular)
   Genes: Niako_0309 or Niako_0310 or Niako_0891 or Niako_4924
   KEGG R00742

8. Propanoyl-CoA:carbon-dioxide ligase (ADP-forming), EC 6.4.1.3
   H(+) + (S)-methylmalonyl-CoA(5-) + ADP + phosphate <=> ATP + bicarbonate + propionyl-CoA(4-)  (intracellular)
   Genes: Niako_5927 or Niako_5928
   KEGG R01859

9. (S)-Methylmalonate semialdehyde:NAD+ oxidoreductase (CoA-propanoylating), EC 1.2.1.27
   CoA + NAD(+) + (S)-methylmalonate semialdehyde <=> NADH(2-) + CO(2) + propionyl-CoA(4-)  (intracellular)
   Genes: Niako_0455
   KEGG R00935

10. 3-Oxopropanoate:NAD+ oxidoreductase (decarboxylating, CoA-acetylating), EC 1.2.1.18
   H(+) + NADH(2-) + (R)-methylmalonyl-CoA(5-) <=> CoA + NAD(+) + (S)-methylmalonate semialdehyde  (intracellular)
   Genes: Niako_0455
   KEGG R03381

11. Propane-1,3-diol:NAD+ 1-oxidoreductase, EC 1.1.1.1, 1.1.1.202
   H(+) + NADH(2-) + propanal <=> propan-1-ol + NAD(+)  (intracellular)
   Genes: MetaCyc_GHC3_97_MONOMER or MetaCyc_GHC3_1342_MONOMER or MetaCyc_GHC3_1472_MONOMER or MetaCyc_GHC3_2482_MONOMER or MetaCyc_GHC3_3635_MONOMER or MetaCyc_GHC3_3695_MONOMER
   KEGG R02377

12. Propionyladenylate:CoA propionyltransferase, EC 6.2.1.1, 6.2.1.17
   H(+) + AMP + propionyl-CoA(4-) <=> CoA + propanoyl-AMP(1-)  (intracellular)
   Genes: Niako_2287 or Niako_6662
   KEGG R00926

13. ATP:propanoate adenylyltransferase, EC 2.8.3.1, 6.2.1.1, 6.2.1.17
   H(+) + ATP + propionate <=> diphosphate(3-) + propanoyl-AMP(1-)  (intracellular)
   Genes: Niako_2287 or Niako_6662
   KEGG R01354

14. glycerone-phosphate phosphate-lyase (methylglyoxal-forming), EC 4.2.3.3
   methylglyoxal + phosphate <=> glycerone phosphate  (intracellular)
   Genes: Niako_6287 or MetaCyc_GHC3_6353_MONOMER
   KEGG R01016

15. Succinate:CoA ligase (ADP-forming), EC 6.2.1.4, 6.2.1.5
   ADP + phosphate + succinyl-CoA(5-) <=> CoA + succinate(2-) + ATP  (intracellular)
   Genes: Niako_0138 or Niako_0380
   KEGG R00405

16. Succinate:CoA ligase (GDP-forming), EC 6.2.1.4
   H(+) + CoA + succinate(2-) + GTP <=> GDP(2-) + phosphate + succinyl-CoA(5-)  (intracellular)
   Genes: Niako_0138 or Niako_0380
   KEGG R00432

17. (R)-Methylmalonyl-CoA CoA-carbonylmutase, EC 5.4.99.2
   succinyl-CoA(5-) <=> (R)-methylmalonyl-CoA(5-)  (intracellular)
   Genes: Niako_0991 or Niako_5626 or Niako_6707
   KEGG R00833

18. Methylmalonyl-CoA epimerase, EC 5.1.99.1
   (R)-methylmalonyl-CoA(5-) <=> (S)-methylmalonyl-CoA(5-)  (intracellular)
   Genes: Niako_5637
   KEGG R02765

Genes: Niako_0138, Niako_0380, Niako_1583, Niako_0991, Niako_5626, Niako_6707, Niako_5637, Niako_5927, Niako_5928, Niako_0455, MetaCyc_GHC3_459_MONOMER, Niako_0456, Niako_6287, MetaCyc_GHC3_6353_MONOMER, Niako_0309, Niako_0310, Niako_0891, Niako_4924, Niako_2287, Niako_6662, MetaCyc_GHC3_97_MONOMER, MetaCyc_GHC3_1342_MONOMER, MetaCyc_GHC3_1472_MONOMER, MetaCyc_GHC3_2482_MONOMER, MetaCyc_GHC3_3635_MONOMER, MetaCyc_GHC3_3695_MONOMER

Subsystem: Propanoate metabolism